Pathway: 2-Oxocarboxylic acid metabolism - Simkania negevensis
KEGG pathway sng01210
Organism: Simkania negevensis (Prokaryotes > Bacteria > Chlamydiota > Simkania)
Genes are placed on KEGG's reference pathway by orthology. The organism may not use every step.
Class: Pathway map

2-Oxocarboxylic acids, also called 2-oxo acids and alpha-keto acids, are the most elementary set of metabolites that includes pyruvate (2-oxopropanoate), 2-oxobutanoate, oxaloacetate (2-oxosuccinate) and 2-oxoglutarate. This diagram illustrates the architecture of chain extension and modification reaction modules for 2-oxocarboxylic acids. The chain extension module RM001 is a tricarboxylic pathway where acetyl-CoA derived carbon is used to extend the chain length by one. The chain modification modules RM002 (including RM032) and RM033, together with a reductive amination step (RC00006 or RC00036), generate basic and branched-chain amino acids, respectively. The modification module RM030 is used in the biosynthesis of glucosinolates, a class of plant secondary metabolites, for conversion to oxime followed by addition of thio-glucose moiety. Furthermore, the chain extension from 2-oxoadipate to 2-oxosuberate is followed by coenzyme B biosynthesis in methonogenic archaea.

Citrate cycle, first carbon oxidation, oxaloacetate => 2-oxoglutarate (module M00010, complete in this genome):
1) Oxaloacetate + Acetyl-CoA => Citrate. Citrate + CoA <=> Acetyl-CoA + H2O + Oxaloacetate (R00351, EC 2.3.3.1). Catalysed by citrate synthase: cIT (SNE_A07020).
2) Citrate => Isocitrate. Citrate <=> cis-Aconitate + H2O (R01325, EC 4.2.1.3). Catalysed by aconitate hydratase A / 2-methylisocitrate dehydratase: acO2 (SNE_A12090). Then: Isocitrate <=> cis-Aconitate + H2O (R01900, EC 4.2.1.3). Catalysed by aconitate hydratase A / 2-methylisocitrate dehydratase: acO2. Alternatively: Citrate <=> Isocitrate (R01324, EC 4.2.1.3). Catalysed by aconitate hydratase A / 2-methylisocitrate dehydratase: acO2.
3) Isocitrate => 2-Oxoglutarate. Isocitrate + NADP+ <=> Oxalosuccinate + NADPH + H+ (R01899, EC 1.1.1.42). Catalysed by isocitrate dehydrogenase: icd (SNE_A03720). Then: Oxalosuccinate <=> 2-Oxoglutarate + CO2 (R00268, EC 1.1.1.42). Catalysed by isocitrate dehydrogenase: icd. Alternatively: Isocitrate + NADP+ <=> 2-Oxoglutarate + CO2 + NADPH + H+ (R00267, EC 1.1.1.42). Catalysed by isocitrate dehydrogenase: icd.

Further reactions:
  3-Methyl-2-oxobutanoic acid <=> L-Valine. L-Valine + 2-Oxoglutarate <=> 3-Methyl-2-oxobutanoic acid + L-Glutamate (R01214, EC 2.6.1.42). Catalysed by branched-chain amino acid aminotransferase: ilvE-A (SNE_A03820), ilvE-B (SNE_A11940).
  (S)-3-Methyl-2-oxopentanoic acid <=> L-Isoleucine. L-Isoleucine + 2-Oxoglutarate <=> (S)-3-Methyl-2-oxopentanoic acid + L-Glutamate (R02199, EC 2.6.1.42). Catalysed by branched-chain amino acid aminotransferase: ilvE-A, ilvE-B.
  L-Aspartate => 4-Phospho-L-aspartate. ATP + L-Aspartate <=> ADP + 4-Phospho-L-aspartate (R00480, EC 2.7.2.4). Catalysed by aspartate kinase: lysC (SNE_A17520).
  4-Phospho-L-aspartate => L-Aspartate 4-semialdehyde. L-Aspartate 4-semialdehyde + Orthophosphate + NADP+ <=> 4-Phospho-L-aspartate + NADPH + H+ (R02291, EC 1.2.1.11). Catalysed by aspartate-semialdehyde dehydrogenase: asd (SNE_A10360).
  Links 2-Oxoglutarate + L-Phenylalanine and L-Glutamate + Phenylpyruvate. L-Phenylalanine + 2-Oxoglutarate <=> Phenylpyruvate + L-Glutamate (R00694, EC 2.6.1.1). Catalysed by aspartate aminotransferase: aspC (SNE_A00840).
  Links 2-Oxoglutarate + L-Tyrosine and L-Glutamate + 3-(4-Hydroxyphenyl)pyruvate. L-Tyrosine + 2-Oxoglutarate <=> 3-(4-Hydroxyphenyl)pyruvate + L-Glutamate (R00734, EC 2.6.1.1). Catalysed by aspartate aminotransferase: aspC.
  2-Oxoglutarate => Succinyl-CoA. 2-Oxoglutarate + CoA + NAD+ <=> Succinyl-CoA + CO2 + NADH + H+ (R08549, EC 1.2.1.105). Catalysed by 2-oxoglutarate dehydrogenase E1 component: sucA (SNE_A11080); dihydrolipoyl dehydrogenase: lpdA (SNE_A01990), dld1 (SNE_A11100); 2-oxoglutarate dehydrogenase E2 component (dihydrolipoamide succinyltransferase): bfmBB (SNE_A03690), sucB (SNE_A11090).
  2-Oxoadipate => Glutaryl-CoA. 2-Oxoadipate + CoA + NAD+ <=> Glutaryl-CoA + CO2 + NADH + H+ (R01933, EC 1.2.1.-). Catalysed by dihydrolipoyl dehydrogenase: lpdA, dld1; 2-oxoglutarate dehydrogenase E2 component (dihydrolipoamide succinyltransferase): bfmBB, sucB.
  Pyruvate => Acetyl-CoA. Pyruvate + CoA + NAD+ <=> Acetyl-CoA + CO2 + NADH + H+ (R00209, EC 1.2.1.104). Catalysed by pyruvate dehydrogenase E1 component subunit alpha: pdhA (SNE_A08100); pyruvate dehydrogenase E1 component subunit beta: pdhB (SNE_A08110); dihydrolipoyl dehydrogenase: lpdA, dld1; pyruvate dehydrogenase E2 component (dihydrolipoyllysine-residue acetyltransferase): pdhC (SNE_A08120).
  (S)-2-Acetolactate => (R)-Acetoin. (S)-2-Acetolactate <=> (R)-Acetoin + CO2 (R02948, EC 4.1.1.5). Catalysed by acetolactate decarboxylase: budA (SNE_A13550).
  3-Methyl-2-oxobutanoic acid => 2-Methylpropanoyl-CoA. 3-Methyl-2-oxobutanoic acid + CoA + NAD+ <=> 2-Methylpropanoyl-CoA + CO2 + NADH + H+ (R01210, EC 1.2.1.25). Catalysed by dihydrolipoyl dehydrogenase: lpdA, dld1; 2-oxoisovalerate dehydrogenase E1 component: bfmBAB (SNE_A05470).
  2-Oxobutanoate <=> (S)-2-Aminobutanoate. (S)-2-Aminobutanoate + 2-Oxoglutarate <=> 2-Oxobutanoate + L-Glutamate (R10991, EC 2.6.1.42). Catalysed by branched-chain amino acid aminotransferase: ilvE-A, ilvE-B.
  (S)-3-Methyl-2-oxopentanoic acid => (S)-2-Methylbutanoyl-CoA. (S)-3-Methyl-2-oxopentanoic acid + CoA + NAD+ <=> (S)-2-Methylbutanoyl-CoA + CO2 + NADH + H+ (R03171, EC 1.2.1.25). Catalysed by dihydrolipoyl dehydrogenase: lpdA, dld1; 2-oxoisovalerate dehydrogenase E1 component: bfmBAB.
  Oxaloacetate <=> L-Aspartate. L-Aspartate + 2-Oxoglutarate <=> Oxaloacetate + L-Glutamate (R00355, EC 2.6.1.1). Catalysed by aspartate aminotransferase: aspC.
  4-Methyl-2-oxopentanoate <=> L-Leucine. L-Leucine + 2-Oxoglutarate <=> 4-Methyl-2-oxopentanoate + L-Glutamate (R01090, EC 2.6.1.42). Catalysed by branched-chain amino acid aminotransferase: ilvE-A, ilvE-B.
  4-Methyl-2-oxopentanoate => 3-Methylbutanoyl-CoA. 4-Methyl-2-oxopentanoate + CoA + NAD+ <=> 3-Methylbutanoyl-CoA + CO2 + NADH + H+ (R01651, EC 1.2.1.25). Catalysed by dihydrolipoyl dehydrogenase: lpdA, dld1; 2-oxoisovalerate dehydrogenase E1 component: bfmBAB.
  Links 2-Oxo-5-methylthiopentanoic acid and Homomethionine. 2-Oxo-5-methylthiopentanoic acid + L-Amino acid <=> Homomethionine + 2-Oxo acid (R08622, EC 2.6.1.-). Catalysed by branched-chain amino acid aminotransferase: ilvE-A, ilvE-B.
  Links 2-Oxo-6-methylthiohexanoic acid and Dihomomethionine. 2-Oxo-6-methylthiohexanoic acid + L-Amino acid <=> Dihomomethionine + 2-Oxo acid (R08626, EC 2.6.1.-). Catalysed by branched-chain amino acid aminotransferase: ilvE-A, ilvE-B.

Modules complete in this genome:
  Citrate cycle, first carbon oxidation, oxaloacetate => 2-oxoglutarate (M00010)
  Citrate cycle, second carbon oxidation, 2-oxoglutarate => oxaloacetate (M00011)
  Pyruvate oxidation, pyruvate => acetyl-CoA (M00307)
